# Fructose and mannose metabolism - Mycoplasmopsis canis LV
KEGG pathway mcas00051
Organism: Mycoplasmopsis canis LV (Prokaryotes > Bacteria > Mycoplasmatota > Mycoplasmopsis)
Projected from a reference pathway through KEGG orthologs, so not all of it need apply to this organism.
Class: Metabolism > Carbohydrate metabolism

Reactions:
  D-Fructose 6-phosphate => D-Fructose 1,6-bisphosphate. ATP + D-Fructose 6-phosphate <=> ADP + D-Fructose 1,6-bisphosphate (R00756, EC 2.7.1.11). Catalysed by 6-phosphofructokinase 1: AAW50_00205.
  D-Fructose 1,6-bisphosphate <=> D-Glyceraldehyde 3-phosphate. D-Fructose 1,6-bisphosphate <=> Glycerone phosphate + D-Glyceraldehyde 3-phosphate (R01068, EC 4.1.2.13). Catalysed by fructose-bisphosphate aldolase, class II: AAW50_02045.
  D-Glyceraldehyde 3-phosphate <=> Glycerone phosphate (R01015, EC 5.3.1.1). Catalysed by triosephosphate isomerase (TIM): AAW50_00280.
  D-Fructose 1-phosphate <=> Glycerone phosphate + D-Glyceraldehyde (R02568, EC 4.1.2.13). Catalysed by fructose-bisphosphate aldolase, class II: AAW50_02045.
  D-Fructose 1-phosphate => D-Fructose 1,6-bisphosphate. ATP + D-Fructose 1-phosphate <=> ADP + D-Fructose 1,6-bisphosphate (R13203, EC 2.7.1.56). Catalysed by 1-phosphofructokinase: AAW50_02595.
  D-Fructose => D-Fructose 1-phosphate. Protein N(pi)-phospho-L-histidine + D-Fructose <=> Protein histidine + D-Fructose 1-phosphate (R03232, EC 2.7.1.202). Catalysed by fructose PTS system EIIBC or EIIC component: AAW50_02600.
  D-Allose 6-phosphate <=> D-Allulose 6-phosphate (R09030, EC 5.3.1.6). Catalysed by ribose 5-phosphate isomerase B: AAW50_01490.
